Organism: Homo sapiens
Category: Metabolic

Description:
A triglyceride (TG, triacylglycerol, TAG, or triacylglyceride) is an ester derived from glycerol and three fatty acids. Triglycerides are the main constituents of body fat in humans and other animals, as well as vegetable fat. They are also present in the blood to enable the bidirectional transference of adipose fat and blood glucose from the liver, and are a major component of human skin oils. (Wikipedia) De novo biosynthesis of triglycerides is also known as the phosphatidic acid pathway, and it is mainly associated with the liver and adipose tissue. All membrane-localized enzymes are coloured dark green in the image. First, dihydroxyacetone phosphate (or glycerone phosphate) from glycolysis is used by the cytosolic enzyme glycerol-3-phosphate dehydrogenase [NAD(+)] to synthesize sn-glycerol 3-phosphate. Second, the mitochondrial outer membrane enzyme glycerol-3-phosphate acyltransferase esterifies an acyl-group to the sn-1 position of sn-glycerol 3-phosphate to form 1-acyl-sn-glycerol 3-phosphate (lysophosphatidic acid or LPA). The next three steps are localized to the endoplasmic reticulum membrane. The enzyme 1-acyl-sn-glycerol-3-phosphate acyltransferase converts LPA into phosphatidic acid (1,2-diacyl-sn-glycerol 3-phosphate) by esterifying an acyl-group to the sn-2 position of the glycerol backbone. Next, magnesium-dependent phosphatidate phosphatase catalyzes the conversion of phosphatidic acid into diacylglycerol. Last, the enzyme diacylglycerol O-acyltransferase synthesizes triacylglycerol from diacylglycerol and a fatty acyl-CoA.

Reactions:
1. NADH + Dihydroxyacetone phosphate + Hydrogen Ion => NAD + Glycerol 3-phosphate; catalyst: Glycerol-3-phosphate dehydrogenase [NAD(+)], cytoplasmic (GPD1)
2. Palmityl-CoA + Glycerol 3-phosphate => Coenzyme A + LPA(16:0/0:0); catalyst: Glycerol-3-phosphate acyltransferase 1, mitochondrial (GPAM)
3. LPA(16:0/0:0) + Tetradecanoyl-CoA => Coenzyme A + PA(16:0/14:0); catalyst: 1-acyl-sn-glycerol-3-phosphate acyltransferase alpha (AGPAT1)
4. Water + PA(16:0/14:0) => DG(16:0/14:0/0:0) + Phosphate; catalyst: Phosphatidate phosphatase LPIN1 (LPIN1)
5. DG(16:0/14:0/0:0) + Nervonoyl-CoA => Coenzyme A + TG(16:0/14:0/24:1(15Z)); catalyst: Diacylglycerol O-acyltransferase 1 (DGAT1)

Linked pathways:
Glycolysis via Dihydroxyacetone phosphate

Proteins:
Glycerol-3-phosphate acyltransferase 1, mitochondrial (GPAM, Q9HCL2); Glycerol-3-phosphate dehydrogenase [NAD(+)], cytoplasmic (GPD1, P21695); 1-acyl-sn-glycerol-3-phosphate acyltransferase alpha (AGPAT1, Q99943); Diacylglycerol O-acyltransferase 1 (DGAT1, O75907); Phosphatidate phosphatase LPIN1 (LPIN1, Q14693)

Metabolites:
Coenzyme A; DG(16:0/14:0/0:0); Dihydroxyacetone phosphate; Glycerol 3-phosphate; Hydrogen Ion; LPA(16:0/0:0); NAD; NADH; Nervonoyl-CoA; PA(16:0/14:0); Palmityl-CoA; Phosphate; TG(16:0/14:0/24:1(15Z)); Tetradecanoyl-CoA; Water

References:
PMID 18238778, PMID 21873652, PMID 16214399, PMID 8944226, PMID 24549054, PMID 7772607, PMID 14702039, PMID 17974005

Pathway: De Novo Triacylglycerol Biosynthesis TG(16:0/14:0/24:1(15Z)) (SMP0017622, PW018497)